Path2Models BMID000000142831: beta-Alanine metabolism
Organism: Providencia stuartii (strain MRSN 2154)
5 reactions and 6 genes.
The model assigns no subsystems; reactions are grouped by the KEGG pathway of their KEGG reaction, so a group may be only a fragment of its pathway. Arrows are two-way because the pipeline did not curate directions.

reaction | equation | compartment | EC | gene rule | PMID
3-Hydroxypropionyl-CoA hydro-lyase | H2O + acryloyl-CoA(4-) <=> 3-hydroxypropanoyl-CoA(4-) | intracellular | 4.2.1.116, 4.2.1.17 | S70_02675 or S70_07695 or S70_09360 | -
(R)-Pantoate:beta-alanine ligase (AMP-forming) | H(+) + diphosphate(3-) + AMP + (R)-pantothenate <=> beta-alanine zwitterion + ATP + (R)-pantoate | intracellular | 6.3.2.1 | S70_05115 | -
L-aspartate 1-carboxy-lyase (beta-alanine-forming) | H(+) + L-aspartate(1-) <=> CO(2) + beta-alanine zwitterion | intracellular | 4.1.1.11, 4.1.1.15 | S70_05125 | -
3-Oxopropanoate:NAD+ oxidoreductase (decarboxylating, CoA-acetylating) | CoA + 3-oxopropanoate + NAD(+) <=> NADH(2-) + CO(2) + acetyl-CoA(4-) | intracellular | 1.2.1.-, 1.2.1.18, 1.2.1.27 | S70_04180 | -
3-Oxopropanoate:NADP+ oxidoreductase (decarboxylating, CoA-acetylating) | CO(2) + acetyl-CoA(4-) + NADPH <=> CoA + 3-oxopropanoate + NADP(+) | intracellular | 1.2.1.-, 1.2.1.18 | S70_04180 | -